agita_genomic (mishakula-group/Dechloromonas_agitata_GSM): Propanoate metabolism
Organism: an organism or community that the file does not name
15 reactions and 19 genes.
The model file names no subsystems; reactions are grouped by the subsystem or pathway that their identifiers have in BiGG, VMH, KEGG or MetaCyc, so a group may be only a fragment of its pathway.

1. ATP:propanoate phosphotransferase (agitata_rxn00985_agitata_c0_agitata_c), EC 2.7.2.15, 2.7.2.1
   ATP0 [agitata_c] + Propionate0 [agitata_c] + 0.01 agitata_rxn00985_agitata_c0_agitata_c upper bound [fraction_reaction] <=> ADP0 [agitata_c] + Propionyl phosphate0 [agitata_c] + 0.01 agitata_rxn00985_agitata_c0_agitata_c lower bound [fraction_reaction]
   Genes: agitata_NZ_KI912532_1_1583957_1585129 or agitata_NZ_KI912532_1_1933116_1931956 or agitata_NZ_KI912532_1_2188128_2186944
   KEGG R01353; MetaNetX MNXR106946

2. Propanoate:CoA ligase (ADP-forming) (agitata_rxn00669_agitata_c0_agitata_c), EC 6.2.1.13
   ATP0 [agitata_c] + CoA0 [agitata_c] + Propionate0 [agitata_c] + 0.01 agitata_rxn00669_agitata_c0_agitata_c upper bound [fraction_reaction] <=> ADP0 [agitata_c] + Phosphate0 [agitata_c] + Propionyl-CoA0 [agitata_c] + 0.01 agitata_rxn00669_agitata_c0_agitata_c lower bound [fraction_reaction]
   Genes: agitata_NZ_KI912532_1_278751_281369 or agitata_NZ_KI912532_1_2909158_2911848
   KEGG R00920; MetaNetX MNXR106752

3. propanoyl-CoA:phosphate propanoyltransferase (agitata_PCPPTh_agitata_c), EC 2.3.1.222
   Phosphate0 [agitata_c] + Propionyl-CoA0 [agitata_c] + 0.01 agitata_PCPPTh_agitata_c upper bound [fraction_reaction] <=> CoA0 [agitata_c] + Propionyl phosphate0 [agitata_c] + 0.01 agitata_PCPPTh_agitata_c lower bound [fraction_reaction]
   Genes: agitata_NZ_KI912532_1_2186892_2186341
   KEGG R00921; MetaNetX MNXR102416

4. 3-oxopropanoate:NADP+ oxidoreductase (CoA-malonylating) (agitata_rxn00532_agitata_c0_agitata_c), EC 1.2.1.18
   CoA0 [agitata_c] + 3-Oxopropanoate0 [agitata_c] + NADP0 [agitata_c] + 0.01 agitata_rxn00532_agitata_c0_agitata_c upper bound [fraction_reaction] <=> H+0 [agitata_c] + Malonyl-CoA0 [agitata_c] + NADPH0 [agitata_c] + 0.01 agitata_rxn00532_agitata_c0_agitata_c lower bound [fraction_reaction]
   Genes: agitata_NZ_KI912532_1_1338042_1336603 or agitata_NZ_KI912532_1_1972421_1970919
   KEGG R00740; MetaNetX MNXR106663

5. lactoyl-CoA:propanoate CoA-transferase (agitata_rxn01056_agitata_c0_agitata_c), EC 2.8.3.1
   Lactoyl-CoA0 [agitata_c] + Propionate0 [agitata_c] + 0.01 agitata_rxn01056_agitata_c0_agitata_c upper bound [fraction_reaction] <=> H+0 [agitata_c] + L-Lactate0 [agitata_c] + Propionyl-CoA0 [agitata_c] + 0.01 agitata_rxn01056_agitata_c0_agitata_c lower bound [fraction_reaction]
   Genes: agitata_NZ_KI912532_1_441467_439833
   KEGG R01449; MetaNetX MNXR106999

6. 3-hydroxypropanoate:NAD+ oxidoreductase (agitata__3HPPD_agitata_c), EC 1.1.1.59
   Hydracrylic acid0 [agitata_c] + NAD0 [agitata_c] + 0.01 agitata__3HPPD_agitata_c upper bound [fraction_reaction] <=> H+0 [agitata_c] + 3-Oxopropanoate0 [agitata_c] + NADH0 [agitata_c] + 0.01 agitata__3HPPD_agitata_c lower bound [fraction_reaction]
   KEGG R01608; MetaNetX MNXR94902

7. Propane-1,2-diol:NAD+ oxidoreductase (agitata_rxn01615_agitata_c0_agitata_c), EC 1.1.1.77
   1,2-Propanediol0 [agitata_c] + NAD0 [agitata_c] + 0.01 agitata_rxn01615_agitata_c0_agitata_c upper bound [fraction_reaction] <=> H+0 [agitata_c] + L-Lactaldehyde0 [agitata_c] + NADH0 [agitata_c] + 0.01 agitata_rxn01615_agitata_c0_agitata_c lower bound [fraction_reaction]
   Genes: agitata_NZ_KI912532_1_1578442_1579611
   KEGG R02257; MetaNetX MNXR107413

8. Lactaldehyde:NAD+ 1-oxidoreductase (agitata_rxn15341_agitata_c0_agitata_c), EC 1.1.1.21, 1.1.1.139
   L-Lactaldehyde0 [agitata_c] + NAD0 [agitata_c] + 0.01 agitata_rxn15341_agitata_c0_agitata_c upper bound [fraction_reaction] <=> H+0 [agitata_c] + 2-Oxopropanal0 [agitata_c] + NADH0 [agitata_c] + 0.01 agitata_rxn15341_agitata_c0_agitata_c lower bound [fraction_reaction]
   Genes: agitata_NZ_KI912532_1_2258826_2259962

9. (S)-2-Methyl-3-oxopropanoyl-CoA:pyruvate carboxyltransferase (agitata_rxn00678_agitata_c0_agitata_c), EC 2.1.3.1
   D-methylmalonyl-CoA0 [agitata_c] + Pyruvate0 [agitata_c] + 0.01 agitata_rxn00678_agitata_c0_agitata_c upper bound [fraction_reaction] <=> Oxaloacetate0 [agitata_c] + Propionyl-CoA0 [agitata_c] + 0.01 agitata_rxn00678_agitata_c0_agitata_c lower bound [fraction_reaction]
   Genes: agitata_NZ_KI912532_1_1106029_1107603 or agitata_NZ_KI912532_1_789041_790645
   KEGG R00930; MetaNetX MNXR106756

10. Propanoyl-CoA:carbon-dioxide ligase (ADP-forming) (agitata_PPCOAC_agitata_c), EC 6.4.1.3
   ATP0 [agitata_c] + H2CO30 [agitata_c] + Propionyl-CoA0 [agitata_c] + 0.01 agitata_PPCOAC_agitata_c upper bound [fraction_reaction] => ADP0 [agitata_c] + H+0 [agitata_c] + D-methylmalonyl-CoA0 [agitata_c] + Phosphate0 [agitata_c]
   Genes: (agitata_NZ_KI912532_1_1106029_1107603 or agitata_NZ_KI912532_1_789041_790645) and agitata_NZ_KI912532_1_1107628_1109628
   KEGG R01859; MetaNetX MNXR103100

11. Propionyladenylate:CoA propionyltransferase (agitata_rxn00675_agitata_c0_agitata_c), EC 6.2.1.17
   CoA0 [agitata_c] + Propionyladenylate0 [agitata_c] + 0.01 agitata_rxn00675_agitata_c0_agitata_c upper bound [fraction_reaction] => AMP0 [agitata_c] + H+0 [agitata_c] + Propionyl-CoA0 [agitata_c]
   Genes: agitata_NZ_KI912532_1_2342188_2344128 or agitata_NZ_KI912532_1_2902659_2904281 or agitata_NZ_KI912532_1_3363328_3361451
   KEGG R00926; MetaNetX MNXR106754

12. Acetoacetate:CoA ligase (AMP-forming) (agitata_AACOAT_agitata_c), EC 6.2.1.16
   Acetoacetate0 [agitata_c] + ATP0 [agitata_c] + CoA0 [agitata_c] + 0.01 agitata_AACOAT_agitata_c upper bound [fraction_reaction] => Acetoacetyl-CoA0 [agitata_c] + AMP0 [agitata_c] + H+0 [agitata_c] + PPi0 [agitata_c]
   Genes: agitata_NZ_KI912532_1_673582_671657
   KEGG R01357; MetaNetX MNXR95136

13. 3-Oxopropanoate:NAD+ oxidoreductase (decarboxylating, CoA-acetylating) (agitata_rxn02424_agitata_c0_agitata_c), EC 1.2.1.27
   3-Oxo-2-methylpropanoate0 [agitata_c] + CoA0 [agitata_c] + H2O0 [agitata_c] + NAD0 [agitata_c] + 0.01 agitata_rxn02424_agitata_c0_agitata_c upper bound [fraction_reaction] => H+0 [agitata_c] + H2CO30 [agitata_c] + NADH0 [agitata_c] + Propionyl-CoA0 [agitata_c]
   Genes: agitata_NZ_KI912532_1_1338042_1336603

14. ATP:propanoate adenylyltransferase (agitata_rxn00986_agitata_c0_agitata_c), EC 6.2.1.17
   ATP0 [agitata_c] + Propionate0 [agitata_c] + 0.01 agitata_rxn00986_agitata_c0_agitata_c upper bound [fraction_reaction] => Propionyladenylate0 [agitata_c] + PPi0 [agitata_c]
   Genes: agitata_NZ_KI912532_1_2342188_2344128 or agitata_NZ_KI912532_1_2902659_2904281 or agitata_NZ_KI912532_1_3363328_3361451
   KEGG R01354; MetaNetX MNXR106947

15. 3-Hydroxypropionyl-CoA hydro-lyase (agitata_HPHL_agitata_c), EC 4.2.1.17
   3-Hydroxypropanoyl-CoA0 [agitata_c] + 0.01 agitata_HPHL_agitata_c upper bound [fraction_reaction] <=> H2O0 [agitata_c] + Acrylyl-CoA0 [agitata_c] + 0.01 agitata_HPHL_agitata_c lower bound [fraction_reaction]
   Genes: agitata_NZ_KI912532_1_2270378_2272243
   KEGG R03045; MetaNetX MNXR100691

Genes: agitata_NZ_KI912532_1_1338042_1336603, agitata_NZ_KI912532_1_1972421_1970919, agitata_NZ_KI912532_1_278751_281369, agitata_NZ_KI912532_1_2909158_2911848, agitata_NZ_KI912532_1_2186892_2186341, agitata_NZ_KI912532_1_2342188_2344128, agitata_NZ_KI912532_1_2902659_2904281, agitata_NZ_KI912532_1_3363328_3361451, agitata_NZ_KI912532_1_1106029_1107603, agitata_NZ_KI912532_1_789041_790645, agitata_NZ_KI912532_1_1583957_1585129, agitata_NZ_KI912532_1_1933116_1931956, agitata_NZ_KI912532_1_2188128_2186944, agitata_NZ_KI912532_1_673582_671657, agitata_NZ_KI912532_1_441467_439833, agitata_NZ_KI912532_1_1107628_1109628, agitata_NZ_KI912532_1_1578442_1579611, agitata_NZ_KI912532_1_2270378_2272243, agitata_NZ_KI912532_1_2258826_2259962